Phenylalanine metabolism in Gardnerella vaginalis
Subsystem of 2702.173 (emmamglass/ProbioticsAndWomensHealth), a genome-scale metabolic model of Gardnerella vaginalis. It holds 13 reactions and 10 genes.
The model file names no subsystems; reactions are grouped by the subsystem or pathway that their identifiers have in BiGG, VMH, KEGG or MetaCyc, so a group may be only a fragment of its pathway.
Identifiers like soh:D1869_14870 are KEGG genes, often of other species, which seem to stand in for this genome's matching genes.

- Phenylpropanoate + NADH + O2 + H+ -> cis-3-(3-carboxyethyl)-3,5-cyclohexadiene-1,2-diol + NAD in the cytosol. 3-phenylpropanoate,NADH:oxygen oxidoreductase (2,3-hydroxylating) (EC 1.14.12.19), encoded by soh:D1869_14870.
- L-Glutamate + Phenylpyruvate <-> 2-Oxoglutarate + L-Phenylalanine in the cytosol. Phenylalanine Transaminase (EC 2.6.1.1, 2.6.1.5, 2.6.1.57), encoded by gva:HMPREF0424_0235 or gva:HMPREF0424_1220.
- L-Phenylalanine -> (E)-Cinnamate + NH3 in the cytosol. L-Phenylalanine Ammonia-Lyase (Trans-Cinnamate-Forming) (EC 4.3.1.24, 4.3.1.25, 4.3.1.5), no gene assigned.
- NADH + O2 + (E)-Cinnamate + H+ -> cis-3-(3-Carboxyethenyl)-3,5-cyclohexadiene-1,2-diol + NAD in the cytosol. trans-Cinnamate,NADH:oxygen oxidoreductase (2,3-hydroxylating) (EC 1.14.12.19), encoded by soh:D1869_14870.
- NADH + Acetate + 2 H+ + Benzoate <-> 2 H2O + NAD + (E)-Cinnamate in the cytosol. rxn01039, no gene assigned.
- O2 + L-Phenylalanine -> 2-Phenylacetamide + H2O + CO2 in the cytosol. L-Phenylalanine:oxygen 2-oxidoreductase (decarboxylating) (EC 1.11.1.21, 1.11.1.7, 1.13.12.9), no gene assigned.
- 2-Phenylacetamide + H2O + H+ <-> PACT + NH3 in the cytosol. 2-phenylacetamide amidohydrolase (EC 3.5.1.4), encoded by lagg:B0E33_10030.
- ATP + CoA + PACT -> Phenylacetyl-CoA + PPi + AMP + 2 H+ in the cytosol. Phenylacetate-Coa Ligase (EC 6.2.1.30), encoded by dba:Dbac_1405 or dov:DSCO28_35770 or dwd:DSCW_47150.
- Phenylpyruvate <-> enol-Phenylpyruvate in the cytosol. Phenylpyruvate keto-enol-isomerase (EC 5.3.2.1), encoded by pmf:P9303_17651.
- Hippurate + H2O <-> Glycine + Benzoate in the cytosol. N-Benzoylglycine amidohydrolase (EC 3.5.1.32), encoded by paf:PAM18_2040.
- Acetaldehyde + NAD + CoA <-> NADH + Acetyl-CoA + H+ in the cytosol. Acetaldehyde Dehydrogenase (Acetylating) (EC 1.2.1.10), encoded by gva:HMPREF0424_0254.
- Acetyl-CoA + Succinyl-CoA <-> 3-Oxoadipyl-CoA + CoA in the cytosol. Succinyl-CoA:acetyl-CoA C-acyltransferase (EC 2.3.1.-, 2.3.1.16, 2.3.1.174), no gene assigned.
- (3S)-3-Hydroxyadipyl-CoA + NAD <-> NADH + H+ + 3-Oxoadipyl-CoA in the cytosol. (S)-3-hydroxyacyl-CoA:NAD+ oxidoreductase (EC 1.1.1.157, 1.1.1.35), no gene assigned.